Cardiolipin Biosynthesis CL(10:0(3-OH)/14:0/10:0(3-OH)/14:0) (SMP0673631)

Organism: Pseudomonas aeruginosa (strain ATCC 15692 / PAO1 / 1C / PRS 101 / LMG 12228)
Category: Metabolite Pathway / Metabolic
Propagated by homology from SMP0631279

Description:
Phospholipids are membrane components in E. coli. The major phospholipids of E. coli are phosphatidylethanolamine, phosphatidylglycerol, and cardiolipin. All phospholipids contain sn-glycerol-3-phosphate esterified with fatty acids at the sn-1 and sn-2 positions. The reaction starts from a glycerone phosphate (dihydroxyacetone phosphate) produced in glycolysis. The glycerone phosphate is transformed into an sn-glycerol 3-phosphate (glycerol 3 phosphate) by NADPH-driven glycerol-3-phosphate dehydrogenase. sn-Glycerol 3-phosphate is transformed to a 1-acyl-sn-glycerol 3-phosphate (lysophosphatidic acid). This can be achieved by an sn-glycerol-3-phosphate acyltransferase that interacts either with a long-chain acyl-CoA or with an acyl-[acp]. The 1-acyl-sn-glycerol 3-phosphate is transformed into a 1,2-diacyl-sn-glycerol 3-phosphate (phosphatidic acid) through a 1-acylglycerol-3-phosphate O-acyltransferase. This compound is then converted into a CPD-diacylglycerol through a CTP phosphatidate cytididyltransferase. CPD-diacylglycerol can be transformed either into an L-1-phosphatidylserine or an L-1-phosphatidylglycerol-phosphate through a phosphatidylserine synthase or a phosphatidylglycerophosphate synthase, respectively. The L-1-phosphatidylserine transforms into L-1-phosphatidylethanolamine through a phosphatidylserine decarboxylase. On the other hand, L-1-phosphatidylglycerol-phosphate gets transformed into an L-1-phosphatidyl-glycerol through a phosphatidylglycerophosphatase. These 2 products combine to produce a cardiolipin and an ethanolamine. The L-1 phosphatidyl-glycerol can also interact with cardiolipin synthase resulting in a glycerol and a cardiolipin.